AGORA2 Streptococcus pneumoniae SPN033038: Hyaluronan metabolism
Organism: Streptococcus pneumoniae SPN033038
3 reactions.

1. beta-glucuronidase, hyaluronan degradation, EC 3.2.1.31
   H2O + hyaluronan -> D-glucuronate + hyaluronan degradation product 1  (extracellular space)

2. beta-N-acetylhexosaminidase, hyaluronan degradation, EC 3.2.1.52
   H2O + hyaluronan degradation product 1 -> N-acetyl-D-glucosamine + hyaluronan biosynthesis, precursor 1  (extracellular space)

3. beta-glucuronidase, hyaluronan degradation, EC 3.2.1.31
   2 H2O + hyaluronan biosynthesis, precursor 1 -> N-acetyl-D-glucosamine + D-glucuronate  (extracellular space)